Glycerol-3-phosphate dehydrogenase [NAD(+)], cytoplasmic (gene GPD1, UniProt P21695, HMDBP00837, locus 12q12-q13); also called GPD-C, GPDH-C (part 115 of 162)

Organism: Homo sapiens

Pathways
De Novo Triacylglycerol Biosynthesis TG(20:1(11Z)/15:0/22:6(4Z,7Z,10Z,13Z,16Z,19Z)) (SMP22597); De Novo Triacylglycerol Biosynthesis TG(20:1(11Z)/15:0/24:1(15Z)) (SMP22585); De Novo Triacylglycerol Biosynthesis TG(20:1(11Z)/16:0/18:2(9Z,12Z)) (SMP22602); De Novo Triacylglycerol Biosynthesis TG(20:1(11Z)/16:0/18:3(6Z,9Z,12Z)) (SMP22603); De Novo Triacylglycerol Biosynthesis TG(20:1(11Z)/16:0/18:3(9Z,12Z,15Z)) (SMP22608); De Novo Triacylglycerol Biosynthesis TG(20:1(11Z)/16:0/18:4(6Z,9Z,12Z,15Z)) (SMP22609); De Novo Triacylglycerol Biosynthesis TG(20:1(11Z)/16:0/20:1(11Z)) (SMP22598); De Novo Triacylglycerol Biosynthesis TG(20:1(11Z)/16:0/20:2(11Z,14Z)) (SMP34424); De Novo Triacylglycerol Biosynthesis TG(20:1(11Z)/16:0/20:3(5Z,8Z,11Z)) (SMP22599); De Novo Triacylglycerol Biosynthesis TG(20:1(11Z)/16:0/20:3(8Z,11Z,14Z)) (SMP34425); De Novo Triacylglycerol Biosynthesis TG(20:1(11Z)/16:0/20:4(5Z,8Z,11Z,14Z)) (SMP22604); De Novo Triacylglycerol Biosynthesis TG(20:1(11Z)/16:0/20:4(8Z,11Z,14Z,17Z)) (SMP22610); De Novo Triacylglycerol Biosynthesis TG(20:1(11Z)/16:0/20:5(5Z,8Z,11Z,14Z,17Z)) (SMP22611); De Novo Triacylglycerol Biosynthesis TG(20:1(11Z)/16:0/22:1(13Z)) (SMP22600); De Novo Triacylglycerol Biosynthesis TG(20:1(11Z)/16:0/22:2(13Z,16Z)) (SMP22605); De Novo Triacylglycerol Biosynthesis TG(20:1(11Z)/16:0/22:4(7Z,10Z,13Z,16Z)) (SMP22606); De Novo Triacylglycerol Biosynthesis TG(20:1(11Z)/16:0/22:5(4Z,7Z,10Z,13Z,16Z)) (SMP22607); De Novo Triacylglycerol Biosynthesis TG(20:1(11Z)/16:0/22:5(7Z,10Z,13Z,16Z,19Z)) (SMP22612); De Novo Triacylglycerol Biosynthesis TG(20:1(11Z)/16:0/22:6(4Z,7Z,10Z,13Z,16Z,19Z)) (SMP22613); De Novo Triacylglycerol Biosynthesis TG(20:1(11Z)/16:0/24:1(15Z)) (SMP22601); De Novo Triacylglycerol Biosynthesis TG(20:1(11Z)/16:1(9Z)/18:2(9Z,12Z)) (SMP22697); De Novo Triacylglycerol Biosynthesis TG(20:1(11Z)/16:1(9Z)/18:3(6Z,9Z,12Z)) (SMP22698); De Novo Triacylglycerol Biosynthesis TG(20:1(11Z)/16:1(9Z)/18:3(9Z,12Z,15Z)) (SMP22703); De Novo Triacylglycerol Biosynthesis TG(20:1(11Z)/16:1(9Z)/18:4(6Z,9Z,12Z,15Z)) (SMP22704); De Novo Triacylglycerol Biosynthesis TG(20:1(11Z)/16:1(9Z)/20:1(11Z)) (SMP22693); De Novo Triacylglycerol Biosynthesis TG(20:1(11Z)/16:1(9Z)/20:2(11Z,14Z)) (SMP34426); De Novo Triacylglycerol Biosynthesis TG(20:1(11Z)/16:1(9Z)/20:3(5Z,8Z,11Z)) (SMP22694); De Novo Triacylglycerol Biosynthesis TG(20:1(11Z)/16:1(9Z)/20:3(8Z,11Z,14Z)) (SMP34427); De Novo Triacylglycerol Biosynthesis TG(20:1(11Z)/16:1(9Z)/20:4(5Z,8Z,11Z,14Z)) (SMP22699); De Novo Triacylglycerol Biosynthesis TG(20:1(11Z)/16:1(9Z)/20:4(8Z,11Z,14Z,17Z)) (SMP22705); De Novo Triacylglycerol Biosynthesis TG(20:1(11Z)/16:1(9Z)/20:5(5Z,8Z,11Z,14Z,17Z)) (SMP22706); De Novo Triacylglycerol Biosynthesis TG(20:1(11Z)/16:1(9Z)/22:1(13Z)) (SMP22695); De Novo Triacylglycerol Biosynthesis TG(20:1(11Z)/16:1(9Z)/22:2(13Z,16Z)) (SMP22700); De Novo Triacylglycerol Biosynthesis TG(20:1(11Z)/16:1(9Z)/22:4(7Z,10Z,13Z,16Z)) (SMP22701); De Novo Triacylglycerol Biosynthesis TG(20:1(11Z)/16:1(9Z)/22:5(4Z,7Z,10Z,13Z,16Z)) (SMP22702); De Novo Triacylglycerol Biosynthesis TG(20:1(11Z)/16:1(9Z)/22:5(7Z,10Z,13Z,16Z,19Z)) (SMP22707); De Novo Triacylglycerol Biosynthesis TG(20:1(11Z)/16:1(9Z)/22:6(4Z,7Z,10Z,13Z,16Z,19Z)) (SMP22708); De Novo Triacylglycerol Biosynthesis TG(20:1(11Z)/16:1(9Z)/24:1(15Z)) (SMP22696); De Novo Triacylglycerol Biosynthesis TG(20:1(11Z)/18:0/18:2(9Z,12Z)) (SMP22618); De Novo Triacylglycerol Biosynthesis TG(20:1(11Z)/18:0/18:3(6Z,9Z,12Z)) (SMP22619); De Novo Triacylglycerol Biosynthesis TG(20:1(11Z)/18:0/18:3(9Z,12Z,15Z)) (SMP22624); De Novo Triacylglycerol Biosynthesis TG(20:1(11Z)/18:0/18:4(6Z,9Z,12Z,15Z)) (SMP22625); De Novo Triacylglycerol Biosynthesis TG(20:1(11Z)/18:0/20:1(11Z)) (SMP22614); De Novo Triacylglycerol Biosynthesis TG(20:1(11Z)/18:0/20:2(11Z,14Z)) (SMP34428); De Novo Triacylglycerol Biosynthesis TG(20:1(11Z)/18:0/20:3(5Z,8Z,11Z)) (SMP22615); De Novo Triacylglycerol Biosynthesis TG(20:1(11Z)/18:0/20:3(8Z,11Z,14Z)) (SMP34429); De Novo Triacylglycerol Biosynthesis TG(20:1(11Z)/18:0/20:4(5Z,8Z,11Z,14Z)) (SMP22620); De Novo Triacylglycerol Biosynthesis TG(20:1(11Z)/18:0/20:4(8Z,11Z,14Z,17Z)) (SMP22626); De Novo Triacylglycerol Biosynthesis TG(20:1(11Z)/18:0/20:5(5Z,8Z,11Z,14Z,17Z)) (SMP22627); De Novo Triacylglycerol Biosynthesis TG(20:1(11Z)/18:0/22:1(13Z)) (SMP22616); De Novo Triacylglycerol Biosynthesis TG(20:1(11Z)/18:0/22:2(13Z,16Z)) (SMP22621); De Novo Triacylglycerol Biosynthesis TG(20:1(11Z)/18:0/22:4(7Z,10Z,13Z,16Z)) (SMP22622); De Novo Triacylglycerol Biosynthesis TG(20:1(11Z)/18:0/22:5(4Z,7Z,10Z,13Z,16Z)) (SMP22623); De Novo Triacylglycerol Biosynthesis TG(20:1(11Z)/18:0/22:5(7Z,10Z,13Z,16Z,19Z)) (SMP22628); De Novo Triacylglycerol Biosynthesis TG(20:1(11Z)/18:0/22:6(4Z,7Z,10Z,13Z,16Z,19Z)) (SMP22629); De Novo Triacylglycerol Biosynthesis TG(20:1(11Z)/18:0/24:1(15Z)) (SMP22617); De Novo Triacylglycerol Biosynthesis TG(20:1(11Z)/18:1(11Z)/18:2(9Z,12Z)) (SMP22713); De Novo Triacylglycerol Biosynthesis TG(20:1(11Z)/18:1(11Z)/18:3(6Z,9Z,12Z)) (SMP22714); De Novo Triacylglycerol Biosynthesis TG(20:1(11Z)/18:1(11Z)/18:3(9Z,12Z,15Z)) (SMP22719); De Novo Triacylglycerol Biosynthesis TG(20:1(11Z)/18:1(11Z)/18:4(6Z,9Z,12Z,15Z)) (SMP22720); De Novo Triacylglycerol Biosynthesis TG(20:1(11Z)/18:1(11Z)/20:1(11Z)) (SMP22709); De Novo Triacylglycerol Biosynthesis TG(20:1(11Z)/18:1(11Z)/20:2(11Z,14Z)) (SMP34430); De Novo Triacylglycerol Biosynthesis TG(20:1(11Z)/18:1(11Z)/20:3(5Z,8Z,11Z)) (SMP22710); De Novo Triacylglycerol Biosynthesis TG(20:1(11Z)/18:1(11Z)/20:3(8Z,11Z,14Z)) (SMP34431); De Novo Triacylglycerol Biosynthesis TG(20:1(11Z)/18:1(11Z)/20:4(5Z,8Z,11Z,14Z)) (SMP22715); De Novo Triacylglycerol Biosynthesis TG(20:1(11Z)/18:1(11Z)/20:4(8Z,11Z,14Z,17Z)) (SMP22721); De Novo Triacylglycerol Biosynthesis TG(20:1(11Z)/18:1(11Z)/20:5(5Z,8Z,11Z,14Z,17Z)) (SMP22722); De Novo Triacylglycerol Biosynthesis TG(20:1(11Z)/18:1(11Z)/22:1(13Z)) (SMP22711); De Novo Triacylglycerol Biosynthesis TG(20:1(11Z)/18:1(11Z)/22:2(13Z,16Z)) (SMP22716); De Novo Triacylglycerol Biosynthesis TG(20:1(11Z)/18:1(11Z)/22:4(7Z,10Z,13Z,16Z)) (SMP22717); De Novo Triacylglycerol Biosynthesis TG(20:1(11Z)/18:1(11Z)/22:5(4Z,7Z,10Z,13Z,16Z)) (SMP22718); De Novo Triacylglycerol Biosynthesis TG(20:1(11Z)/18:1(11Z)/22:5(7Z,10Z,13Z,16Z,19Z)) (SMP22723); De Novo Triacylglycerol Biosynthesis TG(20:1(11Z)/18:1(11Z)/22:6(4Z,7Z,10Z,13Z,16Z,19Z)) (SMP22724); De Novo Triacylglycerol Biosynthesis TG(20:1(11Z)/18:1(11Z)/24:1(15Z)) (SMP22712); De Novo Triacylglycerol Biosynthesis TG(20:1(11Z)/18:1(9Z)/18:2(9Z,12Z)) (SMP22729); De Novo Triacylglycerol Biosynthesis TG(20:1(11Z)/18:1(9Z)/18:3(6Z,9Z,12Z)) (SMP22730); De Novo Triacylglycerol Biosynthesis TG(20:1(11Z)/18:1(9Z)/18:3(9Z,12Z,15Z)) (SMP22735); De Novo Triacylglycerol Biosynthesis TG(20:1(11Z)/18:1(9Z)/18:4(6Z,9Z,12Z,15Z)) (SMP22736); De Novo Triacylglycerol Biosynthesis TG(20:1(11Z)/18:1(9Z)/20:1(11Z)) (SMP22725); De Novo Triacylglycerol Biosynthesis TG(20:1(11Z)/18:1(9Z)/20:2(11Z,14Z)) (SMP34432); De Novo Triacylglycerol Biosynthesis TG(20:1(11Z)/18:1(9Z)/20:3(5Z,8Z,11Z)) (SMP22726); De Novo Triacylglycerol Biosynthesis TG(20:1(11Z)/18:1(9Z)/20:3(8Z,11Z,14Z)) (SMP34433); De Novo Triacylglycerol Biosynthesis TG(20:1(11Z)/18:1(9Z)/20:4(5Z,8Z,11Z,14Z)) (SMP22731); De Novo Triacylglycerol Biosynthesis TG(20:1(11Z)/18:1(9Z)/20:4(8Z,11Z,14Z,17Z)) (SMP22737); De Novo Triacylglycerol Biosynthesis TG(20:1(11Z)/18:1(9Z)/20:5(5Z,8Z,11Z,14Z,17Z)) (SMP22738); De Novo Triacylglycerol Biosynthesis TG(20:1(11Z)/18:1(9Z)/22:1(13Z)) (SMP22727); De Novo Triacylglycerol Biosynthesis TG(20:1(11Z)/18:1(9Z)/22:2(13Z,16Z)) (SMP22732); De Novo Triacylglycerol Biosynthesis TG(20:1(11Z)/18:1(9Z)/22:4(7Z,10Z,13Z,16Z)) (SMP22733); De Novo Triacylglycerol Biosynthesis TG(20:1(11Z)/18:1(9Z)/22:5(4Z,7Z,10Z,13Z,16Z)) (SMP22734); De Novo Triacylglycerol Biosynthesis TG(20:1(11Z)/18:1(9Z)/22:5(7Z,10Z,13Z,16Z,19Z)) (SMP22739); De Novo Triacylglycerol Biosynthesis TG(20:1(11Z)/18:1(9Z)/22:6(4Z,7Z,10Z,13Z,16Z,19Z)) (SMP22740); De Novo Triacylglycerol Biosynthesis TG(20:1(11Z)/18:1(9Z)/24:1(15Z)) (SMP22728); De Novo Triacylglycerol Biosynthesis TG(20:1(11Z)/18:2(9Z,12Z)/18:2(9Z,12Z)) (SMP22807); De Novo Triacylglycerol Biosynthesis TG(20:1(11Z)/18:2(9Z,12Z)/18:3(6Z,9Z,12Z)) (SMP22808); De Novo Triacylglycerol Biosynthesis TG(20:1(11Z)/18:2(9Z,12Z)/18:3(9Z,12Z,15Z)) (SMP22813); De Novo Triacylglycerol Biosynthesis TG(20:1(11Z)/18:2(9Z,12Z)/18:4(6Z,9Z,12Z,15Z)) (SMP22814); De Novo Triacylglycerol Biosynthesis TG(20:1(11Z)/18:2(9Z,12Z)/20:1(11Z)) (SMP22803); De Novo Triacylglycerol Biosynthesis TG(20:1(11Z)/18:2(9Z,12Z)/20:2(11Z,14Z)) (SMP34434); De Novo Triacylglycerol Biosynthesis TG(20:1(11Z)/18:2(9Z,12Z)/20:3(5Z,8Z,11Z)) (SMP22804); De Novo Triacylglycerol Biosynthesis TG(20:1(11Z)/18:2(9Z,12Z)/20:3(8Z,11Z,14Z)) (SMP34435); De Novo Triacylglycerol Biosynthesis TG(20:1(11Z)/18:2(9Z,12Z)/20:4(5Z,8Z,11Z,14Z)) (SMP22809); De Novo Triacylglycerol Biosynthesis TG(20:1(11Z)/18:2(9Z,12Z)/20:4(8Z,11Z,14Z,17Z)) (SMP22815); De Novo Triacylglycerol Biosynthesis TG(20:1(11Z)/18:2(9Z,12Z)/20:5(5Z,8Z,11Z,14Z,17Z)) (SMP22816); De Novo Triacylglycerol Biosynthesis TG(20:1(11Z)/18:2(9Z,12Z)/22:1(13Z)) (SMP22805); De Novo Triacylglycerol Biosynthesis TG(20:1(11Z)/18:2(9Z,12Z)/22:2(13Z,16Z)) (SMP22810); De Novo Triacylglycerol Biosynthesis TG(20:1(11Z)/18:2(9Z,12Z)/22:4(7Z,10Z,13Z,16Z)) (SMP22811); De Novo Triacylglycerol Biosynthesis TG(20:1(11Z)/18:2(9Z,12Z)/22:5(4Z,7Z,10Z,13Z,16Z)) (SMP22812); De Novo Triacylglycerol Biosynthesis TG(20:1(11Z)/18:2(9Z,12Z)/22:5(7Z,10Z,13Z,16Z,19Z)) (SMP22817); De Novo Triacylglycerol Biosynthesis TG(20:1(11Z)/18:2(9Z,12Z)/22:6(4Z,7Z,10Z,13Z,16Z,19Z)) (SMP22818); De Novo Triacylglycerol Biosynthesis TG(20:1(11Z)/18:2(9Z,12Z)/24:1(15Z)) (SMP22806); De Novo Triacylglycerol Biosynthesis TG(20:1(11Z)/18:3(6Z,9Z,12Z)/18:2(9Z,12Z)) (SMP22823); De Novo Triacylglycerol Biosynthesis TG(20:1(11Z)/18:3(6Z,9Z,12Z)/18:3(6Z,9Z,12Z)) (SMP22824); De Novo Triacylglycerol Biosynthesis TG(20:1(11Z)/18:3(6Z,9Z,12Z)/18:3(9Z,12Z,15Z)) (SMP22829); De Novo Triacylglycerol Biosynthesis TG(20:1(11Z)/18:3(6Z,9Z,12Z)/18:4(6Z,9Z,12Z,15Z)) (SMP22830); De Novo Triacylglycerol Biosynthesis TG(20:1(11Z)/18:3(6Z,9Z,12Z)/20:1(11Z)) (SMP22819); De Novo Triacylglycerol Biosynthesis TG(20:1(11Z)/18:3(6Z,9Z,12Z)/20:2(11Z,14Z)) (SMP34436); De Novo Triacylglycerol Biosynthesis TG(20:1(11Z)/18:3(6Z,9Z,12Z)/20:3(5Z,8Z,11Z)) (SMP22820); De Novo Triacylglycerol Biosynthesis TG(20:1(11Z)/18:3(6Z,9Z,12Z)/20:3(8Z,11Z,14Z)) (SMP34437); De Novo Triacylglycerol Biosynthesis TG(20:1(11Z)/18:3(6Z,9Z,12Z)/20:4(5Z,8Z,11Z,14Z)) (SMP22825); De Novo Triacylglycerol Biosynthesis TG(20:1(11Z)/18:3(6Z,9Z,12Z)/20:4(8Z,11Z,14Z,17Z)) (SMP22831); De Novo Triacylglycerol Biosynthesis TG(20:1(11Z)/18:3(6Z,9Z,12Z)/20:5(5Z,8Z,11Z,14Z,17Z)) (SMP22832); De Novo Triacylglycerol Biosynthesis TG(20:1(11Z)/18:3(6Z,9Z,12Z)/22:1(13Z)) (SMP22821); De Novo Triacylglycerol Biosynthesis TG(20:1(11Z)/18:3(6Z,9Z,12Z)/22:2(13Z,16Z)) (SMP22826); De Novo Triacylglycerol Biosynthesis TG(20:1(11Z)/18:3(6Z,9Z,12Z)/22:4(7Z,10Z,13Z,16Z)) (SMP22827); De Novo Triacylglycerol Biosynthesis TG(20:1(11Z)/18:3(6Z,9Z,12Z)/22:5(4Z,7Z,10Z,13Z,16Z)) (SMP22828); De Novo Triacylglycerol Biosynthesis TG(20:1(11Z)/18:3(6Z,9Z,12Z)/22:5(7Z,10Z,13Z,16Z,19Z)) (SMP22833); De Novo Triacylglycerol Biosynthesis TG(20:1(11Z)/18:3(6Z,9Z,12Z)/22:6(4Z,7Z,10Z,13Z,16Z,19Z)) (SMP22834); De Novo Triacylglycerol Biosynthesis TG(20:1(11Z)/18:3(6Z,9Z,12Z)/24:1(15Z)) (SMP22822); De Novo Triacylglycerol Biosynthesis TG(20:1(11Z)/18:3(9Z,12Z,15Z)/18:2(9Z,12Z)) (SMP22902); De Novo Triacylglycerol Biosynthesis TG(20:1(11Z)/18:3(9Z,12Z,15Z)/18:3(6Z,9Z,12Z)) (SMP22903); De Novo Triacylglycerol Biosynthesis TG(20:1(11Z)/18:3(9Z,12Z,15Z)/18:3(9Z,12Z,15Z)) (SMP22908); De Novo Triacylglycerol Biosynthesis TG(20:1(11Z)/18:3(9Z,12Z,15Z)/18:4(6Z,9Z,12Z,15Z)) (SMP22909); De Novo Triacylglycerol Biosynthesis TG(20:1(11Z)/18:3(9Z,12Z,15Z)/20:1(11Z)) (SMP22898); De Novo Triacylglycerol Biosynthesis TG(20:1(11Z)/18:3(9Z,12Z,15Z)/20:2(11Z,14Z)) (SMP34438); De Novo Triacylglycerol Biosynthesis TG(20:1(11Z)/18:3(9Z,12Z,15Z)/20:3(5Z,8Z,11Z)) (SMP22899); De Novo Triacylglycerol Biosynthesis TG(20:1(11Z)/18:3(9Z,12Z,15Z)/20:3(8Z,11Z,14Z)) (SMP34439); De Novo Triacylglycerol Biosynthesis TG(20:1(11Z)/18:3(9Z,12Z,15Z)/20:4(5Z,8Z,11Z,14Z)) (SMP22904); De Novo Triacylglycerol Biosynthesis TG(20:1(11Z)/18:3(9Z,12Z,15Z)/20:4(8Z,11Z,14Z,17Z)) (SMP22910); De Novo Triacylglycerol Biosynthesis TG(20:1(11Z)/18:3(9Z,12Z,15Z)/20:5(5Z,8Z,11Z,14Z,17Z)) (SMP22911); De Novo Triacylglycerol Biosynthesis TG(20:1(11Z)/18:3(9Z,12Z,15Z)/22:1(13Z)) (SMP22900); De Novo Triacylglycerol Biosynthesis TG(20:1(11Z)/18:3(9Z,12Z,15Z)/22:2(13Z,16Z)) (SMP22905); De Novo Triacylglycerol Biosynthesis TG(20:1(11Z)/18:3(9Z,12Z,15Z)/22:4(7Z,10Z,13Z,16Z)) (SMP22906); De Novo Triacylglycerol Biosynthesis TG(20:1(11Z)/18:3(9Z,12Z,15Z)/22:5(4Z,7Z,10Z,13Z,16Z)) (SMP22907); De Novo Triacylglycerol Biosynthesis TG(20:1(11Z)/18:3(9Z,12Z,15Z)/22:5(7Z,10Z,13Z,16Z,19Z)) (SMP22912); De Novo Triacylglycerol Biosynthesis TG(20:1(11Z)/18:3(9Z,12Z,15Z)/22:6(4Z,7Z,10Z,13Z,16Z,19Z)) (SMP22913); De Novo Triacylglycerol Biosynthesis TG(20:1(11Z)/18:3(9Z,12Z,15Z)/24:1(15Z)) (SMP22901); De Novo Triacylglycerol Biosynthesis TG(20:1(11Z)/18:4(6Z,9Z,12Z,15Z)/18:2(9Z,12Z)) (SMP22918); De Novo Triacylglycerol Biosynthesis TG(20:1(11Z)/18:4(6Z,9Z,12Z,15Z)/18:3(6Z,9Z,12Z)) (SMP22919); De Novo Triacylglycerol Biosynthesis TG(20:1(11Z)/18:4(6Z,9Z,12Z,15Z)/18:3(9Z,12Z,15Z)) (SMP22924); De Novo Triacylglycerol Biosynthesis TG(20:1(11Z)/18:4(6Z,9Z,12Z,15Z)/18:4(6Z,9Z,12Z,15Z)) (SMP22925); De Novo Triacylglycerol Biosynthesis TG(20:1(11Z)/18:4(6Z,9Z,12Z,15Z)/20:1(11Z)) (SMP22914); De Novo Triacylglycerol Biosynthesis TG(20:1(11Z)/18:4(6Z,9Z,12Z,15Z)/20:2(11Z,14Z)) (SMP34440); De Novo Triacylglycerol Biosynthesis TG(20:1(11Z)/18:4(6Z,9Z,12Z,15Z)/20:3(5Z,8Z,11Z)) (SMP22915); De Novo Triacylglycerol Biosynthesis TG(20:1(11Z)/18:4(6Z,9Z,12Z,15Z)/20:3(8Z,11Z,14Z)) (SMP34441); De Novo Triacylglycerol Biosynthesis TG(20:1(11Z)/18:4(6Z,9Z,12Z,15Z)/20:4(5Z,8Z,11Z,14Z)) (SMP22920); De Novo Triacylglycerol Biosynthesis TG(20:1(11Z)/18:4(6Z,9Z,12Z,15Z)/20:4(8Z,11Z,14Z,17Z)) (SMP22926); De Novo Triacylglycerol Biosynthesis TG(20:1(11Z)/18:4(6Z,9Z,12Z,15Z)/20:5(5Z,8Z,11Z,14Z,17Z)) (SMP22927); De Novo Triacylglycerol Biosynthesis TG(20:1(11Z)/18:4(6Z,9Z,12Z,15Z)/22:1(13Z)) (SMP22916); De Novo Triacylglycerol Biosynthesis TG(20:1(11Z)/18:4(6Z,9Z,12Z,15Z)/22:2(13Z,16Z)) (SMP22921); De Novo Triacylglycerol Biosynthesis TG(20:1(11Z)/18:4(6Z,9Z,12Z,15Z)/22:4(7Z,10Z,13Z,16Z)) (SMP22922); De Novo Triacylglycerol Biosynthesis TG(20:1(11Z)/18:4(6Z,9Z,12Z,15Z)/22:5(4Z,7Z,10Z,13Z,16Z)) (SMP22923); De Novo Triacylglycerol Biosynthesis TG(20:1(11Z)/18:4(6Z,9Z,12Z,15Z)/22:5(7Z,10Z,13Z,16Z,19Z)) (SMP22928); De Novo Triacylglycerol Biosynthesis TG(20:1(11Z)/18:4(6Z,9Z,12Z,15Z)/22:6(4Z,7Z,10Z,13Z,16Z,19Z)) (SMP22929); De Novo Triacylglycerol Biosynthesis TG(20:1(11Z)/18:4(6Z,9Z,12Z,15Z)/24:1(15Z)) (SMP22917); De Novo Triacylglycerol Biosynthesis TG(20:1(11Z)/20:0/18:2(9Z,12Z)) (SMP22634); De Novo Triacylglycerol Biosynthesis TG(20:1(11Z)/20:0/18:3(6Z,9Z,12Z)) (SMP22635); De Novo Triacylglycerol Biosynthesis TG(20:1(11Z)/20:0/18:3(9Z,12Z,15Z)) (SMP22640); De Novo Triacylglycerol Biosynthesis TG(20:1(11Z)/20:0/18:4(6Z,9Z,12Z,15Z)) (SMP22641); De Novo Triacylglycerol Biosynthesis TG(20:1(11Z)/20:0/20:1(11Z)) (SMP22630); De Novo Triacylglycerol Biosynthesis TG(20:1(11Z)/20:0/20:2(11Z,14Z)) (SMP34442); De Novo Triacylglycerol Biosynthesis TG(20:1(11Z)/20:0/20:3(5Z,8Z,11Z)) (SMP22631); De Novo Triacylglycerol Biosynthesis TG(20:1(11Z)/20:0/20:3(8Z,11Z,14Z)) (SMP34443); De Novo Triacylglycerol Biosynthesis TG(20:1(11Z)/20:0/20:4(5Z,8Z,11Z,14Z)) (SMP22636); De Novo Triacylglycerol Biosynthesis TG(20:1(11Z)/20:0/20:4(8Z,11Z,14Z,17Z)) (SMP22642); De Novo Triacylglycerol Biosynthesis TG(20:1(11Z)/20:0/20:5(5Z,8Z,11Z,14Z,17Z)) (SMP22643); De Novo Triacylglycerol Biosynthesis TG(20:1(11Z)/20:0/22:1(13Z)) (SMP22632); De Novo Triacylglycerol Biosynthesis TG(20:1(11Z)/20:0/22:2(13Z,16Z)) (SMP22637); De Novo Triacylglycerol Biosynthesis TG(20:1(11Z)/20:0/22:4(7Z,10Z,13Z,16Z)) (SMP22638); De Novo Triacylglycerol Biosynthesis TG(20:1(11Z)/20:0/22:5(4Z,7Z,10Z,13Z,16Z)) (SMP22639); De Novo Triacylglycerol Biosynthesis TG(20:1(11Z)/20:0/22:5(7Z,10Z,13Z,16Z,19Z)) (SMP22644); De Novo Triacylglycerol Biosynthesis TG(20:1(11Z)/20:0/22:6(4Z,7Z,10Z,13Z,16Z,19Z)) (SMP22645); De Novo Triacylglycerol Biosynthesis TG(20:1(11Z)/20:0/24:1(15Z)) (SMP22633); De Novo Triacylglycerol Biosynthesis TG(20:1(11Z)/20:1(11Z)/18:2(9Z,12Z)) (SMP22744); De Novo Triacylglycerol Biosynthesis TG(20:1(11Z)/20:1(11Z)/18:3(6Z,9Z,12Z)) (SMP22745); De Novo Triacylglycerol Biosynthesis TG(20:1(11Z)/20:1(11Z)/18:3(9Z,12Z,15Z)) (SMP22749); De Novo Triacylglycerol Biosynthesis TG(20:1(11Z)/20:1(11Z)/18:4(6Z,9Z,12Z,15Z)) (SMP22750); De Novo Triacylglycerol Biosynthesis TG(20:1(11Z)/20:1(11Z)/20:1(11Z)) (SMP16009); De Novo Triacylglycerol Biosynthesis TG(20:1(11Z)/20:1(11Z)/20:2(11Z,14Z)) (SMP34444); De Novo Triacylglycerol Biosynthesis TG(20:1(11Z)/20:1(11Z)/20:3(5Z,8Z,11Z)) (SMP22741); De Novo Triacylglycerol Biosynthesis TG(20:1(11Z)/20:1(11Z)/20:3(8Z,11Z,14Z)) (SMP34445); De Novo Triacylglycerol Biosynthesis TG(20:1(11Z)/20:1(11Z)/20:4(5Z,8Z,11Z,14Z)) (SMP16010); De Novo Triacylglycerol Biosynthesis TG(20:1(11Z)/20:1(11Z)/20:4(8Z,11Z,14Z,17Z)) (SMP22751); De Novo Triacylglycerol Biosynthesis TG(20:1(11Z)/20:1(11Z)/20:5(5Z,8Z,11Z,14Z,17Z)) (SMP22752); De Novo Triacylglycerol Biosynthesis TG(20:1(11Z)/20:1(11Z)/22:1(13Z)) (SMP22742); De Novo Triacylglycerol Biosynthesis TG(20:1(11Z)/20:1(11Z)/22:2(13Z,16Z)) (SMP22746); De Novo Triacylglycerol Biosynthesis TG(20:1(11Z)/20:1(11Z)/22:4(7Z,10Z,13Z,16Z)) (SMP22747); De Novo Triacylglycerol Biosynthesis TG(20:1(11Z)/20:1(11Z)/22:5(4Z,7Z,10Z,13Z,16Z)) (SMP22748); De Novo Triacylglycerol Biosynthesis TG(20:1(11Z)/20:1(11Z)/22:5(7Z,10Z,13Z,16Z,19Z)) (SMP22753); De Novo Triacylglycerol Biosynthesis TG(20:1(11Z)/20:1(11Z)/22:6(4Z,7Z,10Z,13Z,16Z,19Z)) (SMP22754); De Novo Triacylglycerol Biosynthesis TG(20:1(11Z)/20:1(11Z)/24:1(15Z)) (SMP22743); De Novo Triacylglycerol Biosynthesis TG(20:1(11Z)/20:2(11Z,14Z)/18:2(9Z,12Z)) (SMP34446); De Novo Triacylglycerol Biosynthesis TG(20:1(11Z)/20:2(11Z,14Z)/18:3(6Z,9Z,12Z)) (SMP34447); De Novo Triacylglycerol Biosynthesis TG(20:1(11Z)/20:2(11Z,14Z)/18:3(9Z,12Z,15Z)) (SMP34448); De Novo Triacylglycerol Biosynthesis TG(20:1(11Z)/20:2(11Z,14Z)/18:4(6Z,9Z,12Z,15Z)) (SMP34449); De Novo Triacylglycerol Biosynthesis TG(20:1(11Z)/20:2(11Z,14Z)/20:1(11Z)) (SMP34450); De Novo Triacylglycerol Biosynthesis TG(20:1(11Z)/20:2(11Z,14Z)/20:2(11Z,14Z)) (SMP34451); De Novo Triacylglycerol Biosynthesis TG(20:1(11Z)/20:2(11Z,14Z)/20:3(5Z,8Z,11Z)) (SMP34452); De Novo Triacylglycerol Biosynthesis TG(20:1(11Z)/20:2(11Z,14Z)/20:3(8Z,11Z,14Z)) (SMP34453); De Novo Triacylglycerol Biosynthesis TG(20:1(11Z)/20:2(11Z,14Z)/20:4(5Z,8Z,11Z,14Z)) (SMP34454); De Novo Triacylglycerol Biosynthesis TG(20:1(11Z)/20:2(11Z,14Z)/20:4(8Z,11Z,14Z,17Z)) (SMP34455); De Novo Triacylglycerol Biosynthesis TG(20:1(11Z)/20:2(11Z,14Z)/20:5(5Z,8Z,11Z,14Z,17Z)) (SMP34456); De Novo Triacylglycerol Biosynthesis TG(20:1(11Z)/20:2(11Z,14Z)/22:1(13Z)) (SMP34457); De Novo Triacylglycerol Biosynthesis TG(20:1(11Z)/20:2(11Z,14Z)/22:2(13Z,16Z)) (SMP34458); De Novo Triacylglycerol Biosynthesis TG(20:1(11Z)/20:2(11Z,14Z)/22:4(7Z,10Z,13Z,16Z)) (SMP34459); De Novo Triacylglycerol Biosynthesis TG(20:1(11Z)/20:2(11Z,14Z)/22:5(4Z,7Z,10Z,13Z,16Z)) (SMP34460); De Novo Triacylglycerol Biosynthesis TG(20:1(11Z)/20:2(11Z,14Z)/22:5(7Z,10Z,13Z,16Z,19Z)) (SMP34461); De Novo Triacylglycerol Biosynthesis TG(20:1(11Z)/20:2(11Z,14Z)/22:6(4Z,7Z,10Z,13Z,16Z,19Z)) (SMP34462); De Novo Triacylglycerol Biosynthesis TG(20:1(11Z)/20:2(11Z,14Z)/24:1(15Z)) (SMP34463); De Novo Triacylglycerol Biosynthesis TG(20:1(11Z)/20:3(5Z,8Z,11Z)/18:2(9Z,12Z)) (SMP22759); De Novo Triacylglycerol Biosynthesis TG(20:1(11Z)/20:3(5Z,8Z,11Z)/18:3(6Z,9Z,12Z)) (SMP22760); De Novo Triacylglycerol Biosynthesis TG(20:1(11Z)/20:3(5Z,8Z,11Z)/18:3(9Z,12Z,15Z)) (SMP22765); De Novo Triacylglycerol Biosynthesis TG(20:1(11Z)/20:3(5Z,8Z,11Z)/18:4(6Z,9Z,12Z,15Z)) (SMP22766); De Novo Triacylglycerol Biosynthesis TG(20:1(11Z)/20:3(5Z,8Z,11Z)/20:1(11Z)) (SMP22755); De Novo Triacylglycerol Biosynthesis TG(20:1(11Z)/20:3(5Z,8Z,11Z)/20:2(11Z,14Z)) (SMP34464); De Novo Triacylglycerol Biosynthesis TG(20:1(11Z)/20:3(5Z,8Z,11Z)/20:3(5Z,8Z,11Z)) (SMP22756); De Novo Triacylglycerol Biosynthesis TG(20:1(11Z)/20:3(5Z,8Z,11Z)/20:3(8Z,11Z,14Z)) (SMP34465); De Novo Triacylglycerol Biosynthesis TG(20:1(11Z)/20:3(5Z,8Z,11Z)/20:4(5Z,8Z,11Z,14Z)) (SMP22761); De Novo Triacylglycerol Biosynthesis TG(20:1(11Z)/20:3(5Z,8Z,11Z)/20:4(8Z,11Z,14Z,17Z)) (SMP22767); De Novo Triacylglycerol Biosynthesis TG(20:1(11Z)/20:3(5Z,8Z,11Z)/20:5(5Z,8Z,11Z,14Z,17Z)) (SMP22768); De Novo Triacylglycerol Biosynthesis TG(20:1(11Z)/20:3(5Z,8Z,11Z)/22:1(13Z)) (SMP22757); De Novo Triacylglycerol Biosynthesis TG(20:1(11Z)/20:3(5Z,8Z,11Z)/22:2(13Z,16Z)) (SMP22762); De Novo Triacylglycerol Biosynthesis TG(20:1(11Z)/20:3(5Z,8Z,11Z)/22:4(7Z,10Z,13Z,16Z)) (SMP22763); De Novo Triacylglycerol Biosynthesis TG(20:1(11Z)/20:3(5Z,8Z,11Z)/22:5(4Z,7Z,10Z,13Z,16Z)) (SMP22764); De Novo Triacylglycerol Biosynthesis TG(20:1(11Z)/20:3(5Z,8Z,11Z)/22:5(7Z,10Z,13Z,16Z,19Z)) (SMP22769); De Novo Triacylglycerol Biosynthesis TG(20:1(11Z)/20:3(5Z,8Z,11Z)/22:6(4Z,7Z,10Z,13Z,16Z,19Z)) (SMP22770); De Novo Triacylglycerol Biosynthesis TG(20:1(11Z)/20:3(5Z,8Z,11Z)/24:1(15Z)) (SMP22758); De Novo Triacylglycerol Biosynthesis TG(20:1(11Z)/20:3(8Z,11Z,14Z)/18:2(9Z,12Z)) (SMP34466); De Novo Triacylglycerol Biosynthesis TG(20:1(11Z)/20:3(8Z,11Z,14Z)/18:3(6Z,9Z,12Z)) (SMP34467); De Novo Triacylglycerol Biosynthesis TG(20:1(11Z)/20:3(8Z,11Z,14Z)/18:3(9Z,12Z,15Z)) (SMP34468); De Novo Triacylglycerol Biosynthesis TG(20:1(11Z)/20:3(8Z,11Z,14Z)/18:4(6Z,9Z,12Z,15Z)) (SMP34469)